A KEGG organism pathway
Organism: Zhongshania aliphaticivorans (Prokaryotes > Bacteria > other Gammaproteobacteria > Zhongshania)
Projected from a reference pathway through KEGG orthologs, so not all of it need apply to this organism.
Only part of this genome's gene assignments is listed here.

[Reaction sequence 1]
1) Pyruvate => (S)-2-Acetolactate. (S)-2-Acetolactate + CO2 <=> 2 Pyruvate (R00226, EC 2.2.1.6). Catalysed by acetolactate synthase I/II/III large subunit: AZF00_14105; acetolactate synthase I/III small subunit: ilvH (AZF00_14100).
2) (S)-2-Acetolactate <=> 3-Hydroxy-3-methyl-2-oxobutanoic acid (R05071, EC 1.1.1.86). Catalysed by ketol-acid reductoisomerase: AZF00_13895.
3) 3-Hydroxy-3-methyl-2-oxobutanoic acid => (R)-2,3-Dihydroxy-3-methylbutanoate. (R)-2,3-Dihydroxy-3-methylbutanoate + NADP+ <=> 3-Hydroxy-3-methyl-2-oxobutanoic acid + NADPH + H+ (R04440, EC 1.1.1.86). Catalysed by ketol-acid reductoisomerase: AZF00_13895.
- Alternative to steps 2-3: (S)-2-Acetolactate => (R)-2,3-Dihydroxy-3-methylbutanoate. (R)-2,3-Dihydroxy-3-methylbutanoate + NADP+ <=> (S)-2-Acetolactate + NADPH + H+ (R04439, EC 1.1.1.86). Catalysed by ketol-acid reductoisomerase: AZF00_13895.
4) (R)-2,3-Dihydroxy-3-methylbutanoate => 3-Methyl-2-oxobutanoic acid. (R)-2,3-Dihydroxy-3-methylbutanoate <=> 3-Methyl-2-oxobutanoic acid + H2O (R04441, EC 4.2.1.9). Catalysed by dihydroxy-acid dehydratase: AZF00_00625.
5) 3-Methyl-2-oxobutanoic acid <=> L-Valine. L-Valine + 2-Oxoglutarate <=> 3-Methyl-2-oxobutanoic acid + L-Glutamate (R01214, EC 2.6.1.42). Catalysed by branched-chain amino acid aminotransferase: AZF00_17610.
6) New starting compound: 2-Oxobutanoate => (S)-2-Aceto-2-hydroxybutanoate. Pyruvate + 2-Oxobutanoate <=> (S)-2-Aceto-2-hydroxybutanoate + CO2 (R08648, EC 2.2.1.6). Catalysed by acetolactate synthase I/II/III large subunit: AZF00_14105; acetolactate synthase I/III small subunit: ilvH.
7) (S)-2-Aceto-2-hydroxybutanoate <=> (R)-3-Hydroxy-3-methyl-2-oxopentanoate (R05069, EC 1.1.1.86). Catalysed by ketol-acid reductoisomerase: AZF00_13895.
8) (R)-3-Hydroxy-3-methyl-2-oxopentanoate => (R)-2,3-Dihydroxy-3-methylpentanoate. (R)-2,3-Dihydroxy-3-methylpentanoate + NADP+ <=> (R)-3-Hydroxy-3-methyl-2-oxopentanoate + NADPH + H+ (R05068, EC 1.1.1.86). Catalysed by ketol-acid reductoisomerase: AZF00_13895.
9) (R)-2,3-Dihydroxy-3-methylpentanoate => (S)-3-Methyl-2-oxopentanoic acid. (R)-2,3-Dihydroxy-3-methylpentanoate <=> (S)-3-Methyl-2-oxopentanoic acid + H2O (R05070, EC 4.2.1.9). Catalysed by dihydroxy-acid dehydratase: AZF00_00625.
10) (S)-3-Methyl-2-oxopentanoic acid <=> L-Isoleucine. L-Isoleucine + 2-Oxoglutarate <=> (S)-3-Methyl-2-oxopentanoic acid + L-Glutamate (R02199, EC 2.6.1.42). Catalysed by branched-chain amino acid aminotransferase: AZF00_17610.

[Reaction sequence 2]
1) Oxaloacetate + Acetyl-CoA => Citrate. Citrate + CoA <=> Acetyl-CoA + H2O + Oxaloacetate (R00351, EC 2.3.3.1). Catalysed by citrate synthase: gltA (AZF00_09850).
2) Citrate => Isocitrate. Citrate <=> cis-Aconitate + H2O (R01325, EC 4.2.1.3). Catalysed by aconitate hydratase 2 / 2-methylisocitrate dehydratase: AZF00_10165; aconitate hydratase A / 2-methylisocitrate dehydratase: AZF00_11885. Then: Isocitrate <=> cis-Aconitate + H2O (R01900, EC 4.2.1.3). Catalysed by aconitate hydratase 2 / 2-methylisocitrate dehydratase: AZF00_10165; aconitate hydratase A / 2-methylisocitrate dehydratase: AZF00_11885. Alternatively: Citrate <=> Isocitrate (R01324, EC 4.2.1.3). Catalysed by aconitate hydratase 2 / 2-methylisocitrate dehydratase: AZF00_10165; aconitate hydratase A / 2-methylisocitrate dehydratase: AZF00_11885.
3) Isocitrate => 2-Oxoglutarate. Isocitrate + NADP+ <=> Oxalosuccinate + NADPH + H+ (R01899, EC 1.1.1.42). Catalysed by isocitrate dehydrogenase: AZF00_08310. Then: Oxalosuccinate <=> 2-Oxoglutarate + CO2 (R00268, EC 1.1.1.42). Catalysed by isocitrate dehydrogenase: AZF00_08310. Alternatively: Isocitrate + NADP+ <=> 2-Oxoglutarate + CO2 + NADPH + H+ (R00267, EC 1.1.1.42). Catalysed by isocitrate dehydrogenase: AZF00_08310.

[Reaction sequence 3]
1) L-Glutamate => N-Acetyl-L-glutamate. Acetyl-CoA + L-Glutamate <=> CoA + N-Acetyl-L-glutamate (R00259, EC 2.3.1.1). Catalysed by glutamate N-acetyltransferase / amino-acid N-acetyltransferase: argJ (AZF00_14520); amino-acid N-acetyltransferase: AZF00_17320.
2) N-Acetyl-L-glutamate => N-Acetyl-L-glutamate 5-phosphate. ATP + N-Acetyl-L-glutamate <=> ADP + N-Acetyl-L-glutamate 5-phosphate (R02649, EC 2.7.2.8). Catalysed by acetylglutamate kinase: AZF00_17710.
3) N-Acetyl-L-glutamate 5-phosphate => N-Acetyl-L-glutamate 5-semialdehyde. N-Acetyl-L-glutamate 5-semialdehyde + Orthophosphate + NADP+ <=> N-Acetyl-L-glutamate 5-phosphate + NADPH + H+ (R03443, EC 1.2.1.38). Catalysed by N-acetyl-gamma-glutamyl-phosphate reductase: AZF00_01985.
4) N-Acetyl-L-glutamate 5-semialdehyde => N-Acetylornithine. N-Acetylornithine + 2-Oxoglutarate <=> N-Acetyl-L-glutamate 5-semialdehyde + L-Glutamate (R02283, EC 2.6.1.11). Catalysed by acetylornithine/N-succinyldiaminopimelate aminotransferase: AZF00_15495.
5) N-Acetylornithine => L-Ornithine. N-Acetylornithine + H2O <=> Acetate + L-Ornithine (R00669, EC 3.5.1.16). Catalysed by acetylornithine deacetylase: AZF00_17635. Alternatively: N-Acetylornithine + L-Glutamate <=> L-Ornithine + N-Acetyl-L-glutamate (R02282, EC 2.3.1.35). Catalysed by glutamate N-acetyltransferase / amino-acid N-acetyltransferase: argJ.

[Reaction sequence 4]
1) 3-Methyl-2-oxobutanoic acid + Acetyl-CoA => alpha-Isopropylmalate. alpha-Isopropylmalate + CoA <=> Acetyl-CoA + 3-Methyl-2-oxobutanoic acid + H2O (R01213, EC 2.3.3.13). Catalysed by 2-isopropylmalate synthase: AZF00_04720, AZF00_05960.
2) alpha-Isopropylmalate => (2R,3S)-3-Isopropylmalate. alpha-Isopropylmalate <=> 2-Isopropylmaleate + H2O (R03968, EC 4.2.1.33). Catalysed by 3-isopropylmalate/(R)-2-methylmalate dehydratase large subunit: AZF00_10565; 3-isopropylmalate/(R)-2-methylmalate dehydratase small subunit: AZF00_10560. Then: (2R,3S)-3-Isopropylmalate <=> 2-Isopropylmaleate + H2O (R04001, EC 4.2.1.33). Catalysed by 3-isopropylmalate/(R)-2-methylmalate dehydratase large subunit: AZF00_10565; 3-isopropylmalate/(R)-2-methylmalate dehydratase small subunit: AZF00_10560.
3) (2R,3S)-3-Isopropylmalate => 4-Methyl-2-oxopentanoate. (2R,3S)-3-Isopropylmalate + NAD+ <=> (2S)-2-Isopropyl-3-oxosuccinate + NADH + H+ (R04426, EC 1.1.1.85). Catalysed by 3-isopropylmalate dehydrogenase: AZF00_10555. Then: 4-Methyl-2-oxopentanoate + CO2 <=> (2S)-2-Isopropyl-3-oxosuccinate (R01652). Non-enzymatic.

[Reaction sequence 5]
1) L-Aspartate => 4-Phospho-L-aspartate. ATP + L-Aspartate <=> ADP + 4-Phospho-L-aspartate (R00480, EC 2.7.2.4). Catalysed by aspartate kinase: AZF00_00240, AZF00_06335.
2) 4-Phospho-L-aspartate => L-Aspartate 4-semialdehyde. L-Aspartate 4-semialdehyde + Orthophosphate + NADP+ <=> 4-Phospho-L-aspartate + NADPH + H+ (R02291, EC 1.2.1.11). Catalysed by aspartate-semialdehyde dehydrogenase: AZF00_10545, AZF00_10550.
3) L-Aspartate 4-semialdehyde => L-2,4-Diaminobutanoate. L-Glutamate + L-Aspartate 4-semialdehyde <=> 2-Oxoglutarate + L-2,4-Diaminobutanoate (R06977, EC 2.6.1.76). Catalysed by diaminobutyrate-2-oxoglutarate transaminase: AZF00_00230, AZF00_06175.
4) L-2,4-Diaminobutanoate => N(gamma)-Acetyldiaminobutyrate. L-2,4-Diaminobutanoate + Acetyl-CoA <=> N(gamma)-Acetyldiaminobutyrate + CoA (R06978, EC 2.3.1.178). Catalysed by L-2,4-diaminobutyric acid acetyltransferase: AZF00_00225.
5) N(gamma)-Acetyldiaminobutyrate => Ectoine. N(gamma)-Acetyldiaminobutyrate <=> H2O + Ectoine (R06979, EC 4.2.1.108). Catalysed by L-ectoine synthase: AZF00_00235.

[Reaction sequence 6 (genes listed for only part of it)]
1) Pyruvate => (R)-2-Methylmalate. Reaction R07399.
2) (R)-2-Methylmalate => 2-Methylmaleate. (R)-2-Methylmalate <=> 2-Methylmaleate + H2O (R03896, EC 4.2.1.35). Catalysed by 3-isopropylmalate/(R)-2-methylmalate dehydratase large subunit: AZF00_10565; 3-isopropylmalate/(R)-2-methylmalate dehydratase small subunit: AZF00_10560.
3) 2-Methylmaleate => D-erythro-3-Methylmalate. 2-Methylmaleate + H2O <=> D-erythro-3-Methylmalate (R03898, EC 4.2.1.35). Catalysed by 3-isopropylmalate/(R)-2-methylmalate dehydratase large subunit: AZF00_10565; 3-isopropylmalate/(R)-2-methylmalate dehydratase small subunit: AZF00_10560.
4) D-erythro-3-Methylmalate => 2-Oxobutanoate. 2-Oxobutanoate + CO2 + NADH + H+ <=> D-erythro-3-Methylmalate + NAD+ (R00994, EC 1.1.1.85). Catalysed by 3-isopropylmalate dehydrogenase: AZF00_10555.

[Further reactions]
- 2-Oxoglutarate <=> L-Glutamate. L-Alanine + 2-Oxoglutarate <=> Pyruvate + L-Glutamate (R00258, EC 2.6.1.2). Catalysed by alanine-synthesizing transaminase: AZF00_09685.
- 2-Oxoglutarate => Succinyl-CoA. 2 Reduced ferredoxin + Succinyl-CoA + CO2 + 2 H+ <=> 2 Oxidized ferredoxin + 2-Oxoglutarate + CoA (R01197, EC 1.2.7.11, 1.2.7.3). Catalysed by 2-oxoglutarate/2-oxoacid ferredoxin oxidoreductase subunit alpha: AZF00_11875; 2-oxoglutarate/2-oxoacid ferredoxin oxidoreductase subunit beta: AZF00_11870.
- 2-Oxoglutarate => Succinyl-CoA. 2-Oxoglutarate + CoA + NAD+ <=> Succinyl-CoA + CO2 + NADH + H+ (R08549, EC 1.2.1.105). Catalysed by 2-oxoglutarate dehydrogenase E1 component: AZF00_09825; dihydrolipoyl dehydrogenase: AZF00_09815; 2-oxoglutarate dehydrogenase E2 component (dihydrolipoamide succinyltransferase): AZF00_09820.
- 2-Oxoadipate => Glutaryl-CoA. 2-Oxoadipate + CoA + NAD+ <=> Glutaryl-CoA + CO2 + NADH + H+ (R01933, EC 1.2.1.-). Catalysed by dihydrolipoyl dehydrogenase: AZF00_09815; 2-oxoglutarate dehydrogenase E2 component (dihydrolipoamide succinyltransferase): AZF00_09820.
- Pyruvate => Acetyl-CoA. Pyruvate + CoA + NAD+ <=> Acetyl-CoA + CO2 + NADH + H+ (R00209, EC 1.2.1.104). Catalysed by pyruvate dehydrogenase E1 component: aceE (AZF00_11470); dihydrolipoyl dehydrogenase: AZF00_09815; pyruvate dehydrogenase E2 component (dihydrolipoyllysine-residue acetyltransferase): AZF00_11465.
- Pyruvate => Acetyl-CoA. 2 Reduced ferredoxin + Acetyl-CoA + CO2 + 2 H+ <=> 2 Oxidized ferredoxin + Pyruvate + CoA (R01196, EC 1.2.7.11). Catalysed by 2-oxoglutarate/2-oxoacid ferredoxin oxidoreductase subunit alpha: AZF00_11875; 2-oxoglutarate/2-oxoacid ferredoxin oxidoreductase subunit beta: AZF00_11870.
- 3-Methyl-2-oxobutanoic acid => 2-Methylpropanoyl-CoA. 3-Methyl-2-oxobutanoic acid + CoA + NAD+ <=> 2-Methylpropanoyl-CoA + CO2 + NADH + H+ (R01210, EC 1.2.1.25). Catalysed by dihydrolipoyl dehydrogenase: AZF00_09815.
- 2-Oxobutanoate <=> (S)-2-Aminobutanoate. (S)-2-Aminobutanoate + 2-Oxoglutarate <=> 2-Oxobutanoate + L-Glutamate (R10991, EC 2.6.1.42). Catalysed by branched-chain amino acid aminotransferase: AZF00_17610.
- (S)-3-Methyl-2-oxopentanoic acid => (S)-2-Methylbutanoyl-CoA. (S)-3-Methyl-2-oxopentanoic acid + CoA + NAD+ <=> (S)-2-Methylbutanoyl-CoA + CO2 + NADH + H+ (R03171, EC 1.2.1.25). Catalysed by dihydrolipoyl dehydrogenase: AZF00_09815.
- alpha-Isopropylmalate => (2R,3S)-3-Isopropylmalate. (2R,3S)-3-Isopropylmalate <=> alpha-Isopropylmalate (R10170, EC 4.2.1.33). Catalysed by 3-isopropylmalate/(R)-2-methylmalate dehydratase large subunit: AZF00_10565; 3-isopropylmalate/(R)-2-methylmalate dehydratase small subunit: AZF00_10560.
- (2R,3S)-3-Isopropylmalate => 4-Methyl-2-oxopentanoate. (2R,3S)-3-Isopropylmalate + NAD+ <=> 4-Methyl-2-oxopentanoate + CO2 + NADH + H+ (R10052, EC 1.1.1.85). Catalysed by 3-isopropylmalate dehydrogenase: AZF00_10555.
- 4-Methyl-2-oxopentanoate <=> L-Leucine. L-Leucine + 2-Oxoglutarate <=> 4-Methyl-2-oxopentanoate + L-Glutamate (R01090, EC 2.6.1.42). Catalysed by branched-chain amino acid aminotransferase: AZF00_17610.
- 4-Methyl-2-oxopentanoate => 3-Methylbutanoyl-CoA. 4-Methyl-2-oxopentanoate + CoA + NAD+ <=> 3-Methylbutanoyl-CoA + CO2 + NADH + H+ (R01651, EC 1.2.1.25). Catalysed by dihydrolipoyl dehydrogenase: AZF00_09815.
- 2-(2'-Methylthio)ethylmalic acid <=> 3-(2'-Methylthio)ethylmalic acid (R08620, EC 4.2.1.170). Catalysed by 3-isopropylmalate/(R)-2-methylmalate dehydratase large subunit: AZF00_10565.
- Links 2-Oxo-5-methylthiopentanoic acid and Homomethionine. 2-Oxo-5-methylthiopentanoic acid + L-Amino acid <=> Homomethionine + 2-Oxo acid (R08622, EC 2.6.1.-). Catalysed by branched-chain amino acid aminotransferase: AZF00_17610.
- 2-(3'-Methylthio)propylmalic acid <=> 3-(3'-Methylthio)propylmalic acid (R08624, EC 4.2.1.170). Catalysed by 3-isopropylmalate/(R)-2-methylmalate dehydratase large subunit: AZF00_10565.
- Links 2-Oxo-6-methylthiohexanoic acid and Dihomomethionine. 2-Oxo-6-methylthiohexanoic acid + L-Amino acid <=> Dihomomethionine + 2-Oxo acid (R08626, EC 2.6.1.-). Catalysed by branched-chain amino acid aminotransferase: AZF00_17610.
- 2-(4'-Methylthio)butylmalic acid <=> 3-(4'-Methylthio)butylmalic acid (R08628, EC 4.2.1.170). Catalysed by 3-isopropylmalate/(R)-2-methylmalate dehydratase large subunit: AZF00_10565.
- 2-(5'-Methylthio)pentylmalic acid <=> 3-(5'-Methylthio)pentylmalic acid (R08634, EC 4.2.1.170). Catalysed by 3-isopropylmalate/(R)-2-methylmalate dehydratase large subunit: AZF00_10565.
- 2-(6'-Methylthio)hexylmalic acid <=> 3-(6'-Methylthio)hexylmalic acid (R08641, EC 4.2.1.170). Catalysed by 3-isopropylmalate/(R)-2-methylmalate dehydratase large subunit: AZF00_10565.
- 2-(7'-Methylthio)heptylmalic acid <=> 3-(7'-Methylthio)heptylmalic acid (R08645, EC 4.2.1.170). Catalysed by 3-isopropylmalate/(R)-2-methylmalate dehydratase large subunit: AZF00_10565.

The pathway described above: 2-Oxocarboxylic acid metabolism - Zhongshania aliphaticivorans
KEGG pathway zal01210
Class: Pathway map

[Modules complete in this genome]
- Valine/isoleucine biosynthesis, pyruvate => valine / 2-oxobutanoate => isoleucine (M00019)
- Ornithine biosynthesis, glutamate => ornithine (M00028)
- Ectoine biosynthesis, aspartate => ectoine (M00033)
- Citrate cycle, first carbon oxidation, oxaloacetate => 2-oxoglutarate (M00010)
- Citrate cycle, second carbon oxidation, 2-oxoglutarate => oxaloacetate (M00011)
- Leucine biosynthesis, 2-oxoisovalerate => 2-oxoisocaproate (M00432)
- Pyruvate oxidation, pyruvate => acetyl-CoA (M00307)
